Nitrogen metabolism in Rickettsia bellii (strain RML369-C)
Subsystem of Path2Models BMID000000140405, a genome-scale metabolic model of Rickettsia bellii (strain RML369-C). It holds 6 reactions and 7 genes.
The model assigns no subsystems; reactions are grouped by the KEGG pathway of their KEGG reaction, so a group may be only a fragment of its pathway. Arrows are two-way because the pipeline did not curate directions.

- H(+) + L-glutamine zwitterion + ADP + phosphate <=> NH4(+) + ATP + L-glutamate in the intracellular. L-Glutamate:ammonia ligase (ADP-forming) (EC 6.3.1.2), encoded by RBE_0679 or MetaCyc_GJCY_700_MONOMER.
- H2O + NAD(+) + L-glutamate <=> H(+) + NADH(2-) + NH4(+) + 2-oxoglutarate in the intracellular. L-glutamate:NAD+ oxidoreductase (deaminating) (EC 1.4.1.2, 1.4.1.3, 1.4.1.4), encoded by RBE_0038 or RBE_1333 or MetaCyc_GJCY_39_MONOMER or MetaCyc_GJCY_40_MONOMER.
- H(+) + NADH(2-) + 2-oxoglutarate + L-glutamine zwitterion <=> NAD(+) + 2 L-glutamate in the intracellular. L-glutamate:NAD+ oxidoreductase (transaminating) (EC 1.4.1.14), encoded by RBE_0038 or RBE_1333 or MetaCyc_GJCY_5_MONOMER.
- H(+) + 2-oxoglutarate + L-glutamine zwitterion + NADPH <=> NADP(+) + 2 L-glutamate in the intracellular. L-Glutamate:NADP+ oxidoreductase (transaminating) (EC 1.4.1.13), encoded by RBE_0038 or RBE_1333 or MetaCyc_GJCY_5_MONOMER.
- H2O + NADP(+) + L-glutamate <=> H(+) + NH4(+) + 2-oxoglutarate + NADPH in the intracellular. L-Glutamate:NADP+ oxidoreductase (deaminating) (EC 1.4.1.13, 1.4.1.2, 1.4.1.3, 1.4.1.4), encoded by RBE_0038 or RBE_1333 or MetaCyc_GJCY_5_MONOMER.
- 2 H(+) + 2 reduced ferredoxin + 2-oxoglutarate + L-glutamine zwitterion <=> 2 oxidized ferredoxin + 2 L-glutamate in the intracellular. L-glutamate:ferredoxin oxidoreductase (transaminating) (EC 1.4.7.1), encoded by MetaCyc_GJCY_5_MONOMER.